D-Glutamine and D-glutamate metabolism in Campylobacter rectus
Subsystem of 203.100 (emmamglass/Bacterial_Pathogens_GENRE_Database), a genome-scale metabolic model of Campylobacter rectus. It holds 4 reactions and 4 genes.
The model file names no subsystems; reactions are grouped by the subsystem or pathway that their identifiers have in BiGG, VMH, KEGG or MetaCyc, so a group may be only a fragment of its pathway.
Gene identifiers with a prefix, such as hht:F506_08165, appear to be sequence matches in KEGG and can belong to other species.

- D-Glutamine + H2O => NH3 + D-Glutamate in the cytosol. D-Glutamine amidohydrolase (EC 3.5.1.2, 3.5.1.35, 3.5.1.38), encoded by hht:F506_08165.
- UDP-N-acetylmuramoyl-L-alanine + ATP + D-Glutamate => UDP-N-acetylmuramoyl-L-alanyl-D-glutamate + ADP + Phosphate + H+ in the cytosol. UDP-N-acetylmuramoyl-L-alanine:D-glutamate ligase(ADP-forming) (EC 6.3.2.9), encoded by crx:CRECT_1952.
- L-Glutamate <=> D-Glutamate in the cytosol. Glutamate Racemase (EC 5.1.1.3), encoded by crx:CRECT_0156.
- ATP + L-Alanine + UDP-MurNAc => UDP-N-acetylmuramoyl-L-alanine + ADP + Phosphate + H+ in the cytosol. UDP-N-acetylmuramate:L-alanine ligase (ADP-forming) (EC 6.3.2.8), encoded by crx:CRECT_1948.

Genes: hht:F506_08165, crx:CRECT_1948, crx:CRECT_1952, crx:CRECT_0156